Cardiolipin Biosynthesis CL(18:1(9Z)/22:5(4Z,7Z,10Z,13Z,16Z)/22:6(4Z,7Z,10Z,13Z,16Z,19Z)/18:4(6Z,9Z,12Z,15Z)) (SMP0216069)

Organism: Homo sapiens
Category: Metabolite Pathway / Metabolic

Description
Cardiolipin (CL) is an important component of the inner mitochondrial membrane where it constitutes about 20% of the total lipid composition. It is essential for the optimal function of numerous enzymes that are involved in mitochondrial energy metabolism (Wikipedia). Cardiolipin biosynthesis occurs mainly in the mitochondria, but there also exists an alternative synthesis route for CDP-diacylglycerol that takes place in the endoplasmic reticulum. This second route may supplement this pathway. All membrane-localized enzymes are coloured dark green in the image. First, dihydroxyacetone phosphate (or glycerone phosphate) from glycolysis is used by the cytosolic enzyme glycerol-3-phosphate dehydrogenase [NAD(+)] to synthesize sn-glycerol 3-phosphate. Second, the mitochondrial outer membrane enzyme glycerol-3-phosphate acyltransferase esterifies an acyl-group to the sn-1 position of sn-glycerol 3-phosphate to form 1-acyl-sn-glycerol 3-phosphate (lysophosphatidic acid or LPA). Third, the enzyme 1-acyl-sn-glycerol-3-phosphate acyltransferase converts LPA into phosphatidic acid (PA or 1,2-diacyl-sn-glycerol 3-phosphate) by esterifying an acyl-group to the sn-2 position of the glycerol backbone. PA is then transferred to the inner mitochondrial membrane to continue cardiolipin synthesis. Fourth, magnesium-dependent phosphatidate cytidylyltransferase catalyzes the conversion of PA into CDP-diacylglycerol. Fifth, CDP-diacylglycerol--glycerol-3-phosphate 3-phosphatidyltransferase synthesizes phosphatidylglycerophosphate (PGP). Sixth, phosphatidylglycerophosphatase and protein-tyrosine phosphatase dephosphorylates PGP to form phosphatidylglycerol (PG). Last, cardiolipin synthase catalyzes the synthesis of cardiolipin by transferring a phosphatidyl group from a second CDP-diacylglycerol to PG. It requires a divalent metal cation cofactor.

Proteins
Glycerol-3-phosphate dehydrogenase [NAD(+)], cytoplasmic (GPD1, P21695); 1-Acyl-sn-glycerol-3-phosphate acyltransferase epsilon (AGPAT5, Q9NUQ2); Phosphatidate cytidylyltransferase 2 (CDS2, O95674); CDP-diacylglycerol--glycerol-3-phosphate 3-phosphatidyltransferase, mitochondrial (PGS1, Q32NB8); Phosphatidylglycerophosphatase and protein-tyrosine phosphatase 1 (PTPMT1, Q8WUK0); Cardiolipin synthase (CRLS1, Q9UJA2); Glycerol-3-phosphate acyltransferase

Genes in the diagram
GPAM

Metabolites
CDP-DG(18:1(9Z)/22:5(4Z,7Z,10Z,13Z,16Z)); Coenzyme A; Cytidine monophosphate; Cytidine triphosphate; Dihydroxyacetone phosphate; Glycerol 3-phosphate; Hydrogen Ion; LysoPA(18:1(9Z)/0:0); NAD; NADH; Oleoyl-CoA; Osbondoyl-CoA; PA(18:1(9Z)/22:5(4Z,7Z,10Z,13Z,16Z)); PG(16:0/16:0); PGP(18:1(9Z)/22:5(4Z,7Z,10Z,13Z,16Z)); Phosphate; Pyrophosphate; Water

Reactions among these elements
1. Dihydroxyacetone phosphate + NADH => Glycerol 3-phosphate + NAD; catalysed by Glycerol-3-phosphate dehydrogenase [NAD(+)], cytoplasmic (GPD1)
2. Oleoyl-CoA + Glycerol 3-phosphate => Coenzyme A + LysoPA(18:1(9Z)/0:0); catalysed by Glycerol-3-phosphate acyltransferase (GPAM), glycerol-3-phosphate acyltransferase
3. LysoPA(18:1(9Z)/0:0) + Osbondoyl-CoA => PA(18:1(9Z)/22:5(4Z,7Z,10Z,13Z,16Z)) + Coenzyme A; catalysed by 1-Acyl-sn-glycerol-3-phosphate acyltransferase epsilon (AGPAT5)
4. Cytidine triphosphate + PA(18:1(9Z)/22:5(4Z,7Z,10Z,13Z,16Z)) => Pyrophosphate + CDP-DG(18:1(9Z)/22:5(4Z,7Z,10Z,13Z,16Z)); catalysed by Phosphatidate cytidylyltransferase 2 (CDS2)
5. CDP-DG(18:1(9Z)/22:5(4Z,7Z,10Z,13Z,16Z)) + Glycerol 3-phosphate => PGP(18:1(9Z)/22:5(4Z,7Z,10Z,13Z,16Z)) + Cytidine monophosphate; catalysed by CDP-diacylglycerol--glycerol-3-phosphate 3-phosphatidyltransferase, mitochondrial (PGS1)

References
PMID 16678169, PMID 21173190, PMID 22409430, PMID 18238778, PMID 24549054, PMID 7772607, PMID 14702039, PMID 17974005